Organism: Homo sapiens
Category: Metabolic

## Reactions
1. NADH + Dihydroxyacetone phosphate + Hydrogen Ion => NAD + Glycerol 3-phosphate; catalysed by Glycerol-3-phosphate dehydrogenase [NAD(+)], cytoplasmic (GPD1)
2. Palmityl-CoA + Glycerol 3-phosphate => Coenzyme A + LPA(16:0/0:0); catalysed by Glycerol-3-phosphate acyltransferase 1, mitochondrial (GPAM)
3. Tetracosanoyl-CoA + LPA(16:0/0:0) => Coenzyme A + PA(16:0/24:0); catalysed by 1-acyl-sn-glycerol-3-phosphate acyltransferase alpha (AGPAT1)
4. Water + PA(16:0/24:0) => DG(16:0/24:0/0:0) + Phosphate; catalysed by Phosphatidate phosphatase LPIN1 (LPIN1)
5. DG(16:0/24:0/0:0) + Adrenoyl-CoA => Coenzyme A + TG(16:0/24:0/22:4(7Z,10Z,13Z,16Z)); catalysed by Diacylglycerol O-acyltransferase 1 (DGAT1)

## Linked pathways
Glycolysis via Dihydroxyacetone phosphate

## Proteins
Glycerol-3-phosphate acyltransferase 1, mitochondrial (GPAM, Q9HCL2); Glycerol-3-phosphate dehydrogenase [NAD(+)], cytoplasmic (GPD1, P21695); 1-acyl-sn-glycerol-3-phosphate acyltransferase alpha (AGPAT1, Q99943); Diacylglycerol O-acyltransferase 1 (DGAT1, O75907); Phosphatidate phosphatase LPIN1 (LPIN1, Q14693)

## Metabolites
Adrenoyl-CoA; Coenzyme A; DG(16:0/24:0/0:0); Dihydroxyacetone phosphate; Glycerol 3-phosphate; Hydrogen Ion; LPA(16:0/0:0); NAD; NADH; PA(16:0/24:0); Palmityl-CoA; Phosphate; TG(16:0/24:0/22:4(7Z,10Z,13Z,16Z)); Tetracosanoyl-CoA; Water

## Description
A triglyceride (TG, triacylglycerol, TAG, or triacylglyceride) is an ester derived from glycerol and three fatty acids. Triglycerides are the main constituents of body fat in humans and other animals, as well as vegetable fat. They are also present in the blood to enable the bidirectional transference of adipose fat and blood glucose from the liver, and are a major component of human skin oils. (Wikipedia) De novo biosynthesis of triglycerides is also known as the phosphatidic acid pathway, and it is mainly associated with the liver and adipose tissue. All membrane-localized enzymes are coloured dark green in the image. First, dihydroxyacetone phosphate (or glycerone phosphate) from glycolysis is used by the cytosolic enzyme glycerol-3-phosphate dehydrogenase [NAD(+)] to synthesize sn-glycerol 3-phosphate. Second, the mitochondrial outer membrane enzyme glycerol-3-phosphate acyltransferase esterifies an acyl-group to the sn-1 position of sn-glycerol 3-phosphate to form 1-acyl-sn-glycerol 3-phosphate (lysophosphatidic acid or LPA). The next three steps are localized to the endoplasmic reticulum membrane. The enzyme 1-acyl-sn-glycerol-3-phosphate acyltransferase converts LPA into phosphatidic acid (1,2-diacyl-sn-glycerol 3-phosphate) by esterifying an acyl-group to the sn-2 position of the glycerol backbone. Next, magnesium-dependent phosphatidate phosphatase catalyzes the conversion of phosphatidic acid into diacylglycerol. Last, the enzyme diacylglycerol O-acyltransferase synthesizes triacylglycerol from diacylglycerol and a fatty acyl-CoA.

## References
PMID 18238778, PMID 21873652, PMID 16214399, PMID 8944226, PMID 24549054, PMID 7772607, PMID 14702039, PMID 17974005

Pathway: De Novo Triacylglycerol Biosynthesis TG(16:0/24:0/22:4(7Z,10Z,13Z,16Z)) (SMP0017756, PW018631)